# Cardiolipin Biosynthesis CL(16:0/16:1(9Z)/16:0/20:4(5Z,8Z,11Z,14Z)) (SMP0068508, PW069521)

Organism: Mus musculus
Category: Metabolite Pathway / Metabolic
Propagated by homology from SMP0027059

## Summary
Cardiolipin (CL) is an important component of the inner mitochondrial membrane where it constitutes about 20% of the total lipid composition. It is essential for the optimal function of numerous enzymes that are involved in mitochondrial energy metabolism (Wikipedia). Cardiolipin biosynthesis occurs mainly in the mitochondria, but there also exists an alternative synthesis route for CDP-diacylglycerol that takes place in the endoplasmic reticulum. This second route may supplement this pathway. All membrane-localized enzymes are coloured dark green in the image. First, dihydroxyacetone phosphate (or glycerone phosphate) from glycolysis is used by the cytosolic enzyme glycerol-3-phosphate dehydrogenase [NAD(+)] to synthesize sn-glycerol 3-phosphate. Second, the mitochondrial outer membrane enzyme glycerol-3-phosphate acyltransferase esterifies an acyl-group to the sn-1 position of sn-glycerol 3-phosphate to form 1-acyl-sn-glycerol 3-phosphate (lysophosphatidic acid or LPA). Third, the enzyme 1-acyl-sn-glycerol-3-phosphate acyltransferase converts LPA into phosphatidic acid (PA or 1,2-diacyl-sn-glycerol 3-phosphate) by esterifying an acyl-group to the sn-2 position of the glycerol backbone. PA is then transferred to the inner mitochondrial membrane to continue cardiolipin synthesis. Fourth, magnesium-dependent phosphatidate cytidylyltransferase catalyzes the conversion of PA into CDP-diacylglycerol. Fifth, CDP-diacylglycerol--glycerol-3-phosphate 3-phosphatidyltransferase synthesizes phosphatidylglycerophosphate (PGP). Sixth, phosphatidylglycerophosphatase and protein-tyrosine phosphatase dephosphorylates PGP to form phosphatidylglycerol (PG). Last, cardiolipin synthase catalyzes the synthesis of cardiolipin by transferring a phosphatidyl group from a second CDP-diacylglycerol to PG. It requires a divalent metal cation cofactor.

## Proteins
Glycerol-3-phosphate acyltransferase 1, mitochondrial (Gpam, Q61586); Phosphatidylglycerophosphatase and protein-tyrosine phosphatase 1 (Ptpmt1, Q66GT5); CDP-diacylglycerol--glycerol-3-phosphate 3-phosphatidyltransferase, mitochondrial (Pgs1, Q8BHF7); Phosphatidate cytidylyltransferase 2 (Cds2, Q99L43); 1-acyl-sn-glycerol-3-phosphate acyltransferase epsilon (Agpat5, Q9D1E8); Cardiolipin synthase (CMP-forming) (Crls1, Q80ZM8); Glycerol-3-phosphate dehydrogenase [NAD(+)], cytoplasmic (Gpd1, P13707)

## Metabolites
CDP-DG(16:0/16:1(9Z)); CDP-DG(16:0/20:4(5Z,8Z,11Z,14Z)); CL(16:0/16:1(9Z)/16:0/20:4(5Z,8Z,11Z,14Z)); Coenzyme A; Cytidine monophosphate; Cytidine triphosphate; Dihydroxyacetone phosphate; Glycerol 3-phosphate; Hydrogen Ion; LPA(16:0/0:0); NAD; NADH; PA(16:0/16:1(9Z)); PG(16:0/16:1(9Z)); PGP(16:0/16:1(9Z)); Palmitoleyl-CoA; Palmityl-CoA; Phosphate; Pyrophosphate; Water

## Reactions and transport
1. NADH + Dihydroxyacetone phosphate + Hydrogen Ion => NAD + Glycerol 3-phosphate; enzyme: Glycerol-3-phosphate dehydrogenase [NAD(+)], cytoplasmic (Gpd1)
2. Palmityl-CoA + Glycerol 3-phosphate => Coenzyme A + LPA(16:0/0:0); enzyme: Glycerol-3-phosphate acyltransferase 1, mitochondrial (Gpam)
3. LPA(16:0/0:0) + Palmitoleyl-CoA => Coenzyme A + PA(16:0/16:1(9Z)); enzyme: 1-acyl-sn-glycerol-3-phosphate acyltransferase epsilon (Agpat5)
4. Transport: PA(16:0/16:1(9Z)) [Mitochondrial Outer Membrane] => PA(16:0/16:1(9Z)) [Mitochondrial Inner Membrane]
5. Cytidine triphosphate + PA(16:0/16:1(9Z)) => CDP-DG(16:0/16:1(9Z)) + Pyrophosphate; enzyme: Phosphatidate cytidylyltransferase 2 (Cds2); EC 2.7.7.41
6. CDP-DG(16:0/16:1(9Z)) + Glycerol 3-phosphate => PGP(16:0/16:1(9Z)) + Cytidine monophosphate; enzyme: CDP-diacylglycerol--glycerol-3-phosphate 3-phosphatidyltransferase, mitochondrial (Pgs1); EC 2.7.8.5
7. PGP(16:0/16:1(9Z)) + Water => PG(16:0/16:1(9Z)) + Phosphate; enzyme: Phosphatidylglycerophosphatase and protein-tyrosine phosphatase 1 (Ptpmt1)
8. PG(16:0/16:1(9Z)) + CDP-DG(16:0/20:4(5Z,8Z,11Z,14Z)) => Cytidine monophosphate + CL(16:0/16:1(9Z)/16:0/20:4(5Z,8Z,11Z,14Z)); enzyme: Cardiolipin synthase (CMP-forming) (Crls1)

## Linked pathways
Glycolysis via Dihydroxyacetone phosphate

## References
PMID 22409430